# Cobalamin transport and metabolism - Brucella suis bv. 2 Bs143CITA
KEGG pathway bsui04980
Organism: Brucella suis bv. 2 Bs143CITA (Prokaryotes > Bacteria > Alphaproteobacteria > Brucella)
Genes are placed on KEGG's reference pathway by orthology. The organism may not use every step.
Class: Organismal Systems > Digestive system

[Interactions and regulation (reference wiring, genes placed by orthology)]
BSSP1_I1776 [MMAB] activates Cob(II)alamin by binding.
Cobamide coenzyme activates BSSP1_I0510 [MUT].

[Genes]
metH (BSSP1_I0187): 5-methyltetrahydrofolate--homocysteine methyltransferase [K00548; EC 2.1.1.13]
BSSP1_I1776: Cob(I)alamin adenosyltransferase PduO [K00798; EC 2.5.1.17]
BSSP1_I0510: Methylmalonyl-CoA mutase [K01847; EC 5.4.99.2]
